Carbon fixation in photosynthetic organisms in Prevotella intermedia ATCC 25611 = DSM 20706
Subsystem of 1122984.13 (emmamglass/PATHGENN), a genome-scale metabolic model of Prevotella intermedia ATCC 25611 = DSM 20706. It holds 3 reactions and 2 genes.
The model file names no subsystems; reactions are grouped by the subsystem or pathway that their identifiers have in BiGG, VMH, KEGG or MetaCyc, so a group may be only a fragment of its pathway.
The model names genes by KEGG entries, such as pit:PIN17_A1360. These are probably homologs, not this organism's own genes.

1. Transketolase, Putative, EC 2.2.1.1
   D-fructose-6-phosphate + Glyceraldehyde3-phosphate ⇌ D-Xylulose5-phosphate + D-Erythrose4-phosphate  (cytosol)
   Genes: pit:PIN17_A1360

2. Sedoheptulose 1,7-Bisphosphate D-Glyceraldehyde-3-Phosphate-Lyase, EC 4.1.2.-, 4.1.2.13
   Glycerone-phosphate + D-Erythrose4-phosphate ⇌ Sedoheptulose 1,7-bisphosphate  (cytosol)
   Genes: pit:PIN17_A1057

3. Sedoheptulose 1,7-bisphosphate 1-phosphohydrolase, EC 3.1.3.11, 3.1.3.37
   H2O + Sedoheptulose 1,7-bisphosphate → Phosphate + Sedoheptulose7-phosphate  (cytosol)

Genes: pit:PIN17_A1057, pit:PIN17_A1360